# Metabolic pathways - Acidovorax sp. JMULE5 (part 2 of 4)
KEGG pathway aciv01100
Organism: Acidovorax sp. JMULE5 (Prokaryotes > Bacteria > Betaproteobacteria > Acidovorax)
Derived from the reference map by orthology, which does not show that the pathway is active here.
Only part of this genome's gene assignments is listed here.

Entner-Doudoroff pathway, glucose-6P => glyceraldehyde-3P + pyruvate (module M00008, complete in this genome):
1) beta-D-Glucose 6-phosphate <=> D-Glucono-1,5-lactone 6-phosphate. beta-D-Glucose 6-phosphate + NADP+ <=> D-Glucono-1,5-lactone 6-phosphate + NADPH + H+ (R02736, EC 1.1.1.363, 1.1.1.49). Catalysed by glucose-6-phosphate 1-dehydrogenase: zwf (EXV95_21480).
2) D-Glucono-1,5-lactone 6-phosphate <=> 6-Phospho-D-gluconate. D-Glucono-1,5-lactone 6-phosphate + H2O <=> 6-Phospho-D-gluconate (R02035, EC 3.1.1.31). Catalysed by 6-phosphogluconolactonase: EXV95_05180.
3) 6-Phospho-D-gluconate <=> 2-Dehydro-3-deoxy-6-phospho-D-gluconate. Reaction R02036.
4) 2-Dehydro-3-deoxy-6-phospho-D-gluconate <=> D-Glyceraldehyde 3-phosphate + Pyruvate (R05605, EC 4.1.2.14). Catalysed by 2-dehydro-3-deoxyphosphogluconate aldolase / (4S)-4-hydroxy-2-oxoglutarate aldolase: eda (EXV95_21515).

Galactonate degradation, De Ley-Doudoroff pathway, galactonate => glycerate-3P (module M00552, complete in this genome):
1) D-Galactonate <=> 2-Dehydro-3-deoxy-D-galactonate. D-Galactonate <=> 2-Dehydro-3-deoxy-D-galactonate + H2O (R03033, EC 4.2.1.6). Catalysed by galactonate dehydratase: dgoD (EXV95_02855).
2) 2-Dehydro-3-deoxy-D-galactonate <=> 2-Dehydro-3-deoxy-6-phospho-D-galactonate. ATP + 2-Dehydro-3-deoxy-D-galactonate <=> ADP + 2-Dehydro-3-deoxy-6-phospho-D-galactonate (R03387, EC 2.7.1.58). Catalysed by 2-dehydro-3-deoxygalactonokinase: EXV95_02865.
3) 2-Dehydro-3-deoxy-6-phospho-D-galactonate <=> D-Glyceraldehyde 3-phosphate. Reaction R01064.
4) D-Glyceraldehyde 3-phosphate <=> 3-Phospho-D-glyceroyl phosphate. D-Glyceraldehyde 3-phosphate + Orthophosphate + NAD+ <=> 3-Phospho-D-glyceroyl phosphate + NADH + H+ (R01061, EC 1.2.1.12). Catalysed by glyceraldehyde 3-phosphate dehydrogenase (phosphorylating): gap (EXV95_14870).
5) 3-Phospho-D-glyceroyl phosphate <=> 3-Phospho-D-glycerate. Reaction R01512.

Dissimilatory nitrate reduction, nitrate => ammonia (module M00530, complete in this genome):
1) Nitrate <=> Nitrite. Nitrite + Acceptor + H2O <=> Nitrate + Reduced acceptor (R00798, EC 1.7.99.-). Catalysed by nitrate reductase / nitrite oxidoreductase, beta subunit: narH (EXV95_19330); nitrate reductase gamma subunit: narI (EXV95_19340). Alternatively: Nitrate + Hydroquinone <=> Nitrite + Quinone + H2O (R09497, EC 1.7.5.1). Catalysed by nitrate reductase / nitrite oxidoreductase, beta subunit: narH; nitrate reductase gamma subunit: narI.
2) Nitrite <=> Ammonia. Ammonia + 3 NAD+ + 2 H2O <=> Nitrite + 3 NADH + 3 H+ (R00787, EC 1.7.1.15, 1.7.1.4). Catalysed by nitrite reductase (NADH) large subunit: nirB (EXV95_07010); nitrite reductase (NADH) small subunit: nirD (EXV95_07005); nitrite reductase [NAD(P)H] small subunit: nirD (EXV95_24620).

dTDP-L-Rha biosynthesis, Glc-1P => dTDP-L-Rha (module M00793, complete in this genome):
1) D-Glucose 1-phosphate <=> dTDP-glucose. dTTP + D-Glucose 1-phosphate <=> Diphosphate + dTDP-glucose (R02328, EC 2.7.7.24). Catalysed by glucose-1-phosphate thymidylyltransferase: rfbA (EXV95_20470).
2) dTDP-glucose <=> dTDP-4-oxo-6-deoxy-D-glucose. dTDP-glucose <=> dTDP-4-oxo-6-deoxy-D-glucose + H2O (R06513, EC 4.2.1.46). Catalysed by dTDP-glucose 4,6-dehydratase: rfbB (EXV95_20460).
3) dTDP-4-oxo-6-deoxy-D-glucose <=> dTDP-4-dehydro-beta-L-rhamnose (R06514, EC 5.1.3.13). Catalysed by dTDP-4-dehydrorhamnose 3,5-epimerase: EXV95_13155.
4) dTDP-4-dehydro-beta-L-rhamnose <=> dTDP-L-rhamnose. Reaction R02777.

UDP-GlcNAc biosynthesis, prokaryotes, Fru-6P => UDP-GlcNAc (module M00909, complete in this genome):
1) D-Fructose 6-phosphate <=> D-Glucosamine 6-phosphate. L-Glutamine + D-Fructose 6-phosphate <=> L-Glutamate + D-Glucosamine 6-phosphate (R00768, EC 2.6.1.16). Catalysed by glutamine---fructose-6-phosphate transaminase (isomerizing): glmS (EXV95_12490).
2) D-Glucosamine 6-phosphate <=> alpha-D-Glucosamine 1-phosphate. Reaction R02060.
3) alpha-D-Glucosamine 1-phosphate <=> N-Acetyl-alpha-D-glucosamine 1-phosphate. Acetyl-CoA + alpha-D-Glucosamine 1-phosphate <=> CoA + N-Acetyl-alpha-D-glucosamine 1-phosphate (R05332, EC 2.3.1.157). Catalysed by bifunctional UDP-N-acetylglucosamine pyrophosphorylase / glucosamine-1-phosphate N-acetyltransferase: glmU (EXV95_12525), glmU (EXV95_22800).
4) N-Acetyl-alpha-D-glucosamine 1-phosphate <=> UDP-N-acetyl-alpha-D-glucosamine. UTP + N-Acetyl-alpha-D-glucosamine 1-phosphate <=> Diphosphate + UDP-N-acetyl-alpha-D-glucosamine (R00416, EC 2.7.7.23). Catalysed by bifunctional UDP-N-acetylglucosamine pyrophosphorylase / glucosamine-1-phosphate N-acetyltransferase: glmU.

GDP-Man biosynthesis, Fru-6P => GDP-Man (module M01000, complete in this genome):
1) D-Fructose 6-phosphate <=> D-Mannose 6-phosphate. D-Mannose 6-phosphate <=> D-Fructose 6-phosphate (R00772, EC 5.3.1.8). Catalysed by mannose-1-phosphate guanylyltransferase / mannose-6-phosphate isomerase: EXV95_21545.
2) D-Mannose 6-phosphate <=> D-Mannose 1-phosphate (R01818, EC 5.4.2.8). Catalysed by phosphomannomutase: EXV95_04520.
3) D-Mannose 1-phosphate <=> GDP-mannose. GTP + D-Mannose 1-phosphate <=> Diphosphate + GDP-mannose (R00885, EC 2.7.7.13). Catalysed by mannose-1-phosphate guanylyltransferase / mannose-6-phosphate isomerase: EXV95_21545.

Phenylalanine biosynthesis, chorismate => phenylpyruvate => phenylalanine (module M00024, complete in this genome):
1) Chorismate <=> Prephenate (R01715, EC 5.4.99.5). Catalysed by chorismate mutase / prephenate dehydratase: pheA (EXV95_06515).
2) Prephenate <=> Phenylpyruvate. Prephenate <=> Phenylpyruvate + H2O + CO2 (R01373, EC 4.2.1.51, 4.2.1.91). Catalysed by cyclohexadienyl dehydratase: EXV95_00435; chorismate mutase / prephenate dehydratase: pheA.
3) Phenylpyruvate <=> L-Phenylalanine. Reaction R00694.

Adenine ribonucleotide biosynthesis, IMP => ADP,ATP (module M00049, complete in this genome):
1) IMP <=> N6-(1,2-Dicarboxyethyl)-AMP. GTP + IMP + L-Aspartate <=> GDP + Orthophosphate + N6-(1,2-Dicarboxyethyl)-AMP (R01135, EC 6.3.4.4). Catalysed by adenylosuccinate synthase: EXV95_08125.
2) N6-(1,2-Dicarboxyethyl)-AMP <=> AMP. N6-(1,2-Dicarboxyethyl)-AMP <=> Fumarate + AMP (R01083, EC 4.3.2.2). Catalysed by adenylosuccinate lyase: EXV95_01650.
3) AMP => ADP. Reaction R00127 or R00333.
4) ADP <=> ATP. Reaction R00331.

CMP-KDO biosynthesis, ribulose-5P => CMP-KDO (module M00063, complete in this genome):
1) D-Ribulose 5-phosphate <=> D-Arabinose 5-phosphate. Reaction R01530.
2) D-Arabinose 5-phosphate <=> 3-Deoxy-D-manno-octulosonate 8-phosphate. Reaction R03254.
3) 3-Deoxy-D-manno-octulosonate 8-phosphate <=> 3-Deoxy-D-manno-octulosonate. 3-Deoxy-D-manno-octulosonate 8-phosphate + H2O <=> 3-Deoxy-D-manno-octulosonate + Orthophosphate (R03350, EC 3.1.3.45). Catalysed by 3-deoxy-D-manno-octulosonate 8-phosphate phosphatase (KDO 8-P phosphatase): EXV95_16265.
4) 3-Deoxy-D-manno-octulosonate <=> CMP-3-deoxy-D-manno-octulosonate. CTP + 3-Deoxy-D-manno-octulosonate <=> Diphosphate + CMP-3-deoxy-D-manno-octulosonate (R03351, EC 2.7.7.38). Catalysed by 3-deoxy-manno-octulosonate cytidylyltransferase (CMP-KDO synthetase): kdsB (EXV95_05485).

Assimilatory sulfate reduction, sulfate => H2S (module M00176, complete in this genome):
1) Sulfate <=> Adenylyl sulfate. ATP + Sulfate <=> Diphosphate + Adenylyl sulfate (R00529, EC 2.7.7.4). Catalysed by sulfate adenylyltransferase subunit 2: cysD (EXV95_02635).
2) Adenylyl sulfate <=> 3'-Phosphoadenylyl sulfate. ATP + Adenylyl sulfate <=> ADP + 3'-Phosphoadenylyl sulfate (R00509, EC 2.7.1.25). Catalysed by adenylylsulfate kinase: cysC (EXV95_03345), cysC (EXV95_15830).
3) 3'-Phosphoadenylyl sulfate <=> Sulfite. Reaction R02021.
4) Sulfite <=> Hydrogen sulfide. Reaction R00858 or R00859.

Phosphatidylethanolamine (PE) biosynthesis, PA => PS => PE (module M00093, complete in this genome):
1) Phosphatidate <=> CDP-diacylglycerol. Reaction R01799.
2) CDP-diacylglycerol <=> Phosphatidylserine. CDP-diacylglycerol + L-Serine <=> CMP + Phosphatidylserine (R01800, EC 2.7.8.8). Catalysed by CDP-diacylglycerol---serine O-phosphatidyltransferase: pssA (EXV95_02335), pssA (EXV95_17225).
3) Phosphatidylserine <=> Phosphatidylethanolamine. Phosphatidylserine <=> Phosphatidylethanolamine + CO2 (R02055, EC 4.1.1.65). Catalysed by phosphatidylserine decarboxylase: psd (EXV95_06280).

Proline degradation, proline => glutamate (module M00970, complete in this genome):
1) L-Proline <=> (S)-1-Pyrroline-5-carboxylate. L-Proline + Quinone <=> (S)-1-Pyrroline-5-carboxylate + Hydroquinone (R01253, EC 1.5.5.2). Catalysed by RHH-type transcriptional regulator, proline utilization regulon repressor / proline dehydrogenase / delta 1-pyrroline-5-carboxylate dehydrogenase: putA (EXV95_07180).
2) (S)-1-Pyrroline-5-carboxylate <=> L-Glutamate 5-semialdehyde. L-Glutamate 5-semialdehyde <=> (S)-1-Pyrroline-5-carboxylate + H2O (R03314). Non-enzymatic.
3) L-Glutamate 5-semialdehyde <=> L-Glutamate. L-Glutamate 5-semialdehyde + NADP+ + H2O <=> L-Glutamate + NADPH + H+ (R13148, EC 1.2.1.88). Catalysed by RHH-type transcriptional regulator, proline utilization regulon repressor / proline dehydrogenase / delta 1-pyrroline-5-carboxylate dehydrogenase: putA.

Tetrahydrofolate biosynthesis, GTP => THF (module M00126, partly present):
1) GTP <=> Formamidopyrimidine nucleoside triphosphate. Reaction R00428 (EXV95_22375), as in step 1 of module M00988.
2) Formamidopyrimidine nucleoside triphosphate <=> 2,5-Diaminopyrimidine nucleoside triphosphate. Reaction R05046 (EXV95_22375), as in step 2 of module M00988.
3) 2,5-Diaminopyrimidine nucleoside triphosphate <=> 2,5-Diamino-6-(5'-triphosphoryl-3',4'-trihydroxy-2'-oxopentyl)-amino-4-oxopyrimidine. Reaction R05048 (EXV95_22375), as in step 3 of module M00988.
4) 2,5-Diamino-6-(5'-triphosphoryl-3',4'-trihydroxy-2'-oxopentyl)-amino-4-oxopyrimidine <=> 7,8-Dihydroneopterin 3'-triphosphate. Reaction R04639 (EXV95_22375), as in step 4 of module M00988.
5) 7,8-Dihydroneopterin 3'-triphosphate <=> Dihydroneopterin phosphate. 7,8-Dihydroneopterin 3'-triphosphate + H2O <=> Dihydroneopterin phosphate + Diphosphate (R04638, EC 3.6.1.67). Catalysed by dihydroneopterin triphosphate diphosphatase: nudB (EXV95_22320).
6) Dihydroneopterin phosphate <=> 7,8-Dihydroneopterin. Reaction R04621.
7) 7,8-Dihydroneopterin <=> 6-(Hydroxymethyl)-7,8-dihydropterin. Reaction R03504.
8) 6-(Hydroxymethyl)-7,8-dihydropterin <=> 6-Hydroxymethyl-7,8-dihydropterin diphosphate. ATP + 6-(Hydroxymethyl)-7,8-dihydropterin <=> AMP + 6-Hydroxymethyl-7,8-dihydropterin diphosphate (R03503, EC 2.7.6.3). Catalysed by 2-amino-4-hydroxy-6-hydroxymethyldihydropteridine diphosphokinase: folK (EXV95_23825).
9) From the product of step 7: 6-(Hydroxymethyl)-7,8-dihydropterin <=> Dihydropteroate. 6-(Hydroxymethyl)-7,8-dihydropterin + 4-Aminobenzoate <=> Dihydropteroate + H2O (R03066, EC 2.5.1.15). Catalysed by dihydropteroate synthase: folP (EXV95_07685).
10) From the product of step 8: 6-Hydroxymethyl-7,8-dihydropterin diphosphate <=> Dihydropteroate. 6-Hydroxymethyl-7,8-dihydropterin diphosphate + 4-Aminobenzoate <=> Diphosphate + Dihydropteroate (R03067, EC 2.5.1.15). Catalysed by dihydropteroate synthase: folP.
11) Dihydropteroate <=> Dihydrofolate. ATP + Dihydropteroate + L-Glutamate <=> ADP + Orthophosphate + Dihydrofolate (R02237, EC 6.3.2.12, 6.3.2.17). Catalysed by dihydrofolate synthase / folylpolyglutamate synthase: folC (EXV95_06725).
12) Dihydrofolate <=> Tetrahydrofolate. Reaction R00936 or R00939.

Pimeloyl-ACP biosynthesis, BioC-BioH pathway, malonyl-ACP => pimeloyl-ACP (module M00572, partly present):
1) Malonyl-[acyl-carrier protein] <=> Malonyl-[acp] methyl ester. Reaction R09543.
2) Malonyl-[acp] methyl ester <=> 3-Ketoglutaryl-[acp] methyl ester. Malonyl-[acp] methyl ester + Malonyl-[acyl-carrier protein] <=> 3-Ketoglutaryl-[acp] methyl ester + CO2 + Acyl-carrier protein (R10115, EC 2.3.1.179). Catalysed by 3-oxoacyl-[acyl-carrier-protein] synthase II: fabF.
3) 3-Ketoglutaryl-[acp] methyl ester <=> 3-Hydroxyglutaryl-[acp] methyl ester. 3-Ketoglutaryl-[acp] methyl ester + NADPH + H+ <=> 3-Hydroxyglutaryl-[acp] methyl ester + NADP+ (R10116, EC 1.1.1.100). Catalysed by 3-oxoacyl-[acyl-carrier protein] reductase: fabG.
4) 3-Hydroxyglutaryl-[acp] methyl ester <=> Enoylglutaryl-[acp] methyl ester. 3-Hydroxyglutaryl-[acp] methyl ester <=> Enoylglutaryl-[acp] methyl ester + H2O (R10117, EC 4.2.1.59). Catalysed by 3-hydroxyacyl-[acyl-carrier-protein] dehydratase: fabZ.
5) Enoylglutaryl-[acp] methyl ester <=> Glutaryl-[acp] methyl ester. Enoylglutaryl-[acp] methyl ester + NADPH + H+ <=> Glutaryl-[acp] methyl ester + NADP+ (R10118, EC 1.3.1.10). Catalysed by enoyl-[acyl-carrier protein] reductase I: fabI.
6) Glutaryl-[acp] methyl ester <=> 3-Ketopimeloyl-[acp] methyl ester. Glutaryl-[acp] methyl ester + Malonyl-[acyl-carrier protein] <=> 3-Ketopimeloyl-[acp] methyl ester + CO2 + Acyl-carrier protein (R10119, EC 2.3.1.179). Catalysed by 3-oxoacyl-[acyl-carrier-protein] synthase II: fabF.
7) 3-Ketopimeloyl-[acp] methyl ester <=> 3-Hydroxypimeloyl-[acp] methyl ester. 3-Ketopimeloyl-[acp] methyl ester + NADPH + H+ <=> 3-Hydroxypimeloyl-[acp] methyl ester + NADP+ (R10120, EC 1.1.1.100). Catalysed by 3-oxoacyl-[acyl-carrier protein] reductase: fabG.
8) 3-Hydroxypimeloyl-[acp] methyl ester <=> Enoylpimeloyl-[acp] methyl ester. 3-Hydroxypimeloyl-[acp] methyl ester <=> Enoylpimeloyl-[acp] methyl ester + H2O (R10121, EC 4.2.1.59). Catalysed by 3-hydroxyacyl-[acyl-carrier-protein] dehydratase: fabZ.
9) Enoylpimeloyl-[acp] methyl ester <=> Pimeloyl-[acyl-carrier protein] methyl ester. Enoylpimeloyl-[acp] methyl ester + NADPH + H+ <=> Pimeloyl-[acyl-carrier protein] methyl ester + NADP+ (R10122, EC 1.3.1.10). Catalysed by enoyl-[acyl-carrier protein] reductase I: fabI.
10) Pimeloyl-[acyl-carrier protein] methyl ester <=> Pimeloyl-[acyl-carrier protein]. Reaction R09725.

Arginine biosynthesis, glutamate => acetylcitrulline => arginine (module M00845, partly present):
1) L-Glutamate <=> N-Acetyl-L-glutamate. Reaction R00259 (argJ), as in step 1 of module M00028.
2) N-Acetyl-L-glutamate <=> N-Acetyl-L-glutamate 5-phosphate. Reaction R02649 (argB), as in step 2 of module M00028.
3) N-Acetyl-L-glutamate 5-phosphate <=> N-Acetyl-L-glutamate 5-semialdehyde. Reaction R03443 (argC), as in step 3 of module M00028.
4) N-Acetyl-L-glutamate 5-semialdehyde <=> N-Acetylornithine. Reaction R02283 (EXV95_23710), as in step 4 of module M00028.
5) N-Acetylornithine + Carbamoyl phosphate <=> N-Acetyl-L-citrulline. Reaction R07245.
6) N-Acetyl-L-citrulline <=> L-Citrulline. N-Acetyl-L-citrulline + H2O <=> Acetate + L-Citrulline (R09107, EC 3.5.1.16). Catalysed by acetylornithine deacetylase: argE.
7) L-Citrulline + L-Aspartate <=> N-(L-Arginino)succinate. ATP + L-Citrulline + L-Aspartate <=> AMP + Diphosphate + N-(L-Arginino)succinate (R01954, EC 6.3.4.5). Catalysed by argininosuccinate synthase: argG (EXV95_06745).
8) N-(L-Arginino)succinate <=> L-Arginine + Fumarate. Reaction R01086.

Adenine ribonucleotide degradation, AMP => Urate (module M00958, partly present):
1) AMP <=> IMP. Reaction R00181.
2) IMP <=> Inosine. IMP + H2O <=> Inosine + Orthophosphate (R01126, EC 3.1.3.5). Catalysed by 5'/3'-nucleotidase: surE (EXV95_08230).
3) From the substrate of step 1: AMP <=> Adenosine. AMP + H2O <=> Adenosine + Orthophosphate (R00183, EC 3.1.3.5). Catalysed by 5'/3'-nucleotidase: surE.
4) Adenosine <=> Inosine. Adenosine + H2O <=> Inosine + Ammonia (R01560, EC 3.5.4.4). Catalysed by purine-nucleoside/S-methyl-5'-thioadenosine phosphorylase / adenosine deaminase: pgeF (EXV95_05035).
5) Inosine <=> Hypoxanthine. Inosine + Orthophosphate <=> Hypoxanthine + alpha-D-Ribose 1-phosphate (R01863, EC 2.4.2.1). Catalysed by purine-nucleoside/S-methyl-5'-thioadenosine phosphorylase / adenosine deaminase: pgeF.
6) Hypoxanthine <=> Xanthine. Hypoxanthine + NAD+ + H2O <=> Xanthine + NADH + H+ (R01768, EC 1.17.1.4). Catalysed by xanthine dehydrogenase large subunit: xdhB (EXV95_23395).
7) Xanthine <=> Urate. Xanthine + NAD+ + H2O <=> Urate + NADH + H+ (R02103, EC 1.17.1.4). Catalysed by xanthine dehydrogenase large subunit: xdhB.

Methylcitrate cycle (module M00982, partly present):
1) Oxaloacetate + Propanoyl-CoA <=> 2-Methylcitrate. 2-Methylcitrate + CoA <=> Propanoyl-CoA + Oxaloacetate + H2O (R00931, EC 2.3.3.5). Catalysed by 2-methylcitrate synthase: EXV95_05110.
2) 2-Methylcitrate <=> 2-Methyl-trans-aconitate. Reaction R11263.
3) 2-Methyl-trans-aconitate <=> (Z)-But-2-ene-1,2,3-tricarboxylate (R11264, EC 5.3.3.-). Catalysed by 2-methylaconitate isomerase: prpF (EXV95_05125).
4) (Z)-But-2-ene-1,2,3-tricarboxylate <=> (2S,3R)-3-Hydroxybutane-1,2,3-tricarboxylate. (2S,3R)-3-Hydroxybutane-1,2,3-tricarboxylate <=> (Z)-But-2-ene-1,2,3-tricarboxylate + H2O (R04425, EC 4.2.1.99). Catalysed by aconitate hydratase 2 / 2-methylisocitrate dehydratase: acnB.
5) (2S,3R)-3-Hydroxybutane-1,2,3-tricarboxylate <=> Succinate. (2S,3R)-3-Hydroxybutane-1,2,3-tricarboxylate <=> Pyruvate + Succinate (R00409, EC 4.1.3.30). Catalysed by isocitrate/methylisocitrate lyase: aceA (EXV95_07085).
6) Succinate <=> Fumarate. Reaction R02164 (sdhC, sdhD), as in step 5 of module M00011.
7) Fumarate <=> (S)-Malate. Reaction R01082 (EXV95_01065, fumC), as in step 6 of module M00011.
8) (S)-Malate <=> Oxaloacetate. Reaction R00342 or R00361.

Leucine degradation, leucine => acetoacetate + acetyl-CoA (module M00036, partly present):
1) L-Leucine <=> 4-Methyl-2-oxopentanoate. L-Leucine + 2-Oxoglutarate <=> 4-Methyl-2-oxopentanoate + L-Glutamate (R01090, EC 2.6.1.42). Catalysed by branched-chain amino acid aminotransferase: EXV95_17975.
2) 4-Methyl-2-oxopentanoate + Enzyme N6-(lipoyl)lysine => [Dihydrolipoyllysine-residue (2-methylpropanoyl)transferase] S-(3-methylbutanoyl)dihydrolipoyllysine. Reaction R07601 then R07602.
3) [Dihydrolipoyllysine-residue (2-methylpropanoyl)transferase] S-(3-methylbutanoyl)dihydrolipoyllysine <=> 3-Methylbutanoyl-CoA + Enzyme N6-(dihydrolipoyl)lysine. Reaction R04097.
4) Enzyme N6-(dihydrolipoyl)lysine <=> Enzyme N6-(lipoyl)lysine. Reaction R07618 (lpdA), as in step 3 of module M00011.
5) From the product of step 3: 3-Methylbutanoyl-CoA <=> 3-Methylcrotonyl-CoA. 3-Methylbutanoyl-CoA + FAD <=> 3-Methylcrotonyl-CoA + FADH2 (R04095, EC 1.3.8.7). Catalysed by acyl-CoA dehydrogenase: EXV95_16115, EXV95_19670.
6) 3-Methylcrotonyl-CoA <=> 3-Methylglutaconyl-CoA. ATP + 3-Methylcrotonyl-CoA + HCO3- <=> ADP + Orthophosphate + 3-Methylglutaconyl-CoA (R04138, EC 6.4.1.4). Catalysed by 3-methylcrotonyl-CoA carboxylase alpha subunit: EXV95_12795.
7) 3-Methylglutaconyl-CoA <=> (S)-3-Hydroxy-3-methylglutaryl-CoA. Reaction R02085.
8) (S)-3-Hydroxy-3-methylglutaryl-CoA <=> Acetoacetate. (S)-3-Hydroxy-3-methylglutaryl-CoA <=> Acetyl-CoA + Acetoacetate (R01360, EC 4.1.3.4). Catalysed by hydroxymethylglutaryl-CoA lyase: EXV95_08365, EXV95_19535.

Methionine biosynthesis, aspartate => homoserine => methionine (module M00017, partly present):
1) L-Aspartate <=> 4-Phospho-L-aspartate. Reaction R00480 (EXV95_04205), as in step 1 of module M00016.
2) 4-Phospho-L-aspartate <=> L-Aspartate 4-semialdehyde. Reaction R02291 (asd), as in step 2 of module M00016.
3) L-Aspartate 4-semialdehyde <=> L-Homoserine. Reaction R01773 or R01775.
4) L-Homoserine <=> O-Succinyl-L-homoserine. Succinyl-CoA + L-Homoserine <=> CoA + O-Succinyl-L-homoserine (R01777, EC 2.3.1.46). Catalysed by homoserine O-acetyltransferase/O-succinyltransferase: EXV95_16235.
5) O-Succinyl-L-homoserine <=> L-Cystathionine. Reaction R03260.
6) From the product of step 3: L-Homoserine <=> O-Phospho-L-homoserine. ATP + L-Homoserine <=> ADP + O-Phospho-L-homoserine (R01771, EC 2.7.1.39). Catalysed by homoserine kinase type II: EXV95_10050.
7) O-Phospho-L-homoserine <=> L-Cystathionine. Reaction R13363.
8) L-Cystathionine <=> L-Homocysteine. Reaction R01286.
9) L-Homocysteine <=> L-Methionine. 5-Methyltetrahydropteroyltri-L-glutamate + L-Homocysteine <=> Tetrahydropteroyltri-L-glutamate + L-Methionine (R04405, EC 2.1.1.14). Catalysed by 5-methyltetrahydropteroyltriglutamate--homocysteine methyltransferase: metE (EXV95_05220).

Pyridoxal phosphate biosynthesis, erythrose-4P => pyridoxal-P (module M00124, partly present):
1) D-Erythrose 4-phosphate <=> 4-Phospho-D-erythronate. Reaction R01825.
2) 4-Phospho-D-erythronate <=> 2-Oxo-3-hydroxy-4-phosphobutanoate. Reaction R04210.
3) 2-Oxo-3-hydroxy-4-phosphobutanoate <=> O-Phospho-4-hydroxy-L-threonine. O-Phospho-4-hydroxy-L-threonine + 2-Oxoglutarate <=> 2-Oxo-3-hydroxy-4-phosphobutanoate + L-Glutamate (R05085, EC 2.6.1.52). Catalysed by phosphoserine aminotransferase: serC (EXV95_06510).
4) O-Phospho-4-hydroxy-L-threonine <=> 2-Amino-3-oxo-4-phosphonooxybutyrate. O-Phospho-4-hydroxy-L-threonine + NAD+ <=> 2-Amino-3-oxo-4-phosphonooxybutyrate + NADH + H+ (R05681, EC 1.1.1.262). Catalysed by 4-hydroxythreonine-4-phosphate dehydrogenase: pdxA (EXV95_22035).
5) 2-Amino-3-oxo-4-phosphonooxybutyrate <=> 3-Amino-2-oxopropyl phosphate. 2-Amino-3-oxo-4-phosphonooxybutyrate <=> 3-Amino-2-oxopropyl phosphate + CO2 (R07406, EC 1.1.1.262). Catalysed by 4-hydroxythreonine-4-phosphate dehydrogenase: pdxA.
6) 3-Amino-2-oxopropyl phosphate <=> Pyridoxine phosphate. Reaction R05838.
7) Pyridoxine phosphate <=> Pyridoxal phosphate. Pyridoxine phosphate + Oxygen <=> Hydrogen peroxide + Pyridoxal phosphate (R00278, EC 1.4.3.5). Catalysed by pyridoxamine 5'-phosphate oxidase: pdxH (EXV95_04680).

Guanine ribonucleotide degradation, GMP => Urate (module M00959, partly present):
1) GMP <=> Guanosine. GMP + H2O <=> Guanosine + Orthophosphate (R01227, EC 3.1.3.5). Catalysed by 5'/3'-nucleotidase: surE.
2) Guanosine <=> Guanine. Guanosine + Orthophosphate <=> Guanine + alpha-D-Ribose 1-phosphate (R02147, EC 2.4.2.1). Catalysed by purine-nucleoside/S-methyl-5'-thioadenosine phosphorylase / adenosine deaminase: pgeF.
3) Guanine <=> Xanthine. Guanine + H2O <=> Xanthine + Ammonia (R01676, EC 3.5.4.3). Catalysed by guanine deaminase: guaD (EXV95_23450).
4) Xanthine <=> Urate. Reaction R02103 (xdhB), as in step 7 of module M00958.

Ornithine-ammonia cycle (module M00978, partly present):
1) Ammonia <=> L-Glutamine. ATP + L-Glutamate + Ammonia <=> ADP + Orthophosphate + L-Glutamine (R00253, EC 6.3.1.2). Catalysed by glutamine synthetase: glnA (EXV95_08060).
2) L-Glutamine <=> Carbamoyl phosphate. 2 ATP + L-Glutamine + HCO3- + H2O <=> 2 ADP + Orthophosphate + L-Glutamate + Carbamoyl phosphate (R00575, EC 6.3.5.5). Catalysed by carbamoyl-phosphate synthase large subunit: carB (EXV95_07720); carbamoyl-phosphate synthase small subunit: carA (EXV95_07730).
3) Carbamoyl phosphate <=> L-Citrulline. Carbamoyl phosphate + L-Ornithine <=> Orthophosphate + L-Citrulline (R01398, EC 2.1.3.3). Catalysed by ornithine carbamoyltransferase: argF (EXV95_23705).
4) L-Citrulline <=> N-(L-Arginino)succinate. Reaction R01954 (argG), as in step 7 of module M00845.
5) N-(L-Arginino)succinate <=> L-Arginine. Reaction R01086.
6) L-Arginine <=> CO2 + Ammonia. Reaction R13308.

Isoleucine biosynthesis, pyruvate => 2-oxobutanoate (module M00535, partly present):
1) Pyruvate <=> (R)-2-Methylmalate. Reaction R07399.
2) (R)-2-Methylmalate <=> 2-Methylmaleate. (R)-2-Methylmalate <=> 2-Methylmaleate + H2O (R03896, EC 4.2.1.35). Catalysed by 3-isopropylmalate/(R)-2-methylmalate dehydratase large subunit: leuC; 3-isopropylmalate/(R)-2-methylmalate dehydratase small subunit: leuD.
3) 2-Methylmaleate <=> D-erythro-3-Methylmalate. 2-Methylmaleate + H2O <=> D-erythro-3-Methylmalate (R03898, EC 4.2.1.35). Catalysed by 3-isopropylmalate/(R)-2-methylmalate dehydratase large subunit: leuC; 3-isopropylmalate/(R)-2-methylmalate dehydratase small subunit: leuD.
4) D-erythro-3-Methylmalate <=> 2-Oxobutanoate. 2-Oxobutanoate + CO2 + NADH + H+ <=> D-erythro-3-Methylmalate + NAD+ (R00994, EC 1.1.1.85). Catalysed by 3-isopropylmalate dehydrogenase: leuB.

Serine biosynthesis, glycerate-3P => serine (module M00020, partly present):
1) 3-Phospho-D-glycerate <=> 3-Phosphonooxypyruvate. Reaction R01513.
2) 3-Phosphonooxypyruvate <=> O-Phospho-L-serine. O-Phospho-L-serine + 2-Oxoglutarate <=> 3-Phosphonooxypyruvate + L-Glutamate (R04173, EC 2.6.1.52). Catalysed by phosphoserine aminotransferase: serC.
3) O-Phospho-L-serine <=> L-Serine. O-Phospho-L-serine + H2O <=> L-Serine + Orthophosphate (R00582, EC 3.1.3.3). Catalysed by phosphoserine phosphatase: serB (EXV95_01600).

Methionine degradation (module M00035, partly present):
1) L-Methionine <=> S-Adenosyl-L-methionine. Reaction R00177.
2) S-Adenosyl-L-methionine <=> S-Adenosyl-L-homocysteine. S-Adenosyl-L-methionine + DNA cytosine <=> S-Adenosyl-L-homocysteine + 5-Methylcytosine in DNA (R04858, EC 2.1.1.37). Catalysed by DNA (cytosine-5)-methyltransferase 1: EXV95_16340.
3) S-Adenosyl-L-homocysteine <=> L-Homocysteine. Reaction R00192.
4) L-Serine + L-Homocysteine <=> L-Cystathionine. L-Serine + L-Homocysteine <=> L-Cystathionine + H2O (R01290, EC 4.2.1.22). Catalysed by cystathionine beta-synthase: EXV95_22935.

UDP-Glc biosynthesis, Glc => UDP-Glc (module M00549, partly present):
1) alpha-D-Glucose <=> alpha-D-Glucose 6-phosphate. ATP + alpha-D-Glucose <=> ADP + alpha-D-Glucose 6-phosphate (R01786, EC 2.7.1.2). Catalysed by glucokinase: glk (EXV95_21470).
2) alpha-D-Glucose 6-phosphate <=> D-Glucose 1-phosphate. Reaction R00959.
3) D-Glucose 1-phosphate <=> UDP-glucose. UTP + D-Glucose 1-phosphate <=> Diphosphate + UDP-glucose (R00289, EC 2.7.7.9). Catalysed by UTP--glucose-1-phosphate uridylyltransferase: galU (EXV95_24000).

CDP-Abe biosynthesis, Glc-1P => CDP-Abe (module M01030, partly present):
1) D-Glucose 1-phosphate <=> CDP-glucose. CTP + D-Glucose 1-phosphate <=> Diphosphate + CDP-glucose (R00956, EC 2.7.7.33). Catalysed by glucose-1-phosphate cytidylyltransferase: rfbF (EXV95_13165).
2) CDP-glucose <=> CDP-4-dehydro-6-deoxy-D-glucose. CDP-glucose <=> CDP-4-dehydro-6-deoxy-D-glucose + H2O (R02426, EC 4.2.1.45). Catalysed by CDP-glucose 4,6-dehydratase: rfbG (EXV95_13160).
3) CDP-4-dehydro-6-deoxy-D-glucose <=> CDP-4-dehydro-3,6-dideoxy-D-glucose. Reaction R03391 or R03392.
4) CDP-4-dehydro-3,6-dideoxy-D-glucose <=> CDP-abequose. Reaction R08711.

Further reactions:
  Palmitoyl-CoA <=> trans-Hexadec-2-enoyl-CoA. Palmitoyl-CoA + FAD <=> trans-Hexadec-2-enoyl-CoA + FADH2 (R01279, EC 1.3.8.7). Catalysed by acyl-CoA dehydrogenase: EXV95_16115, EXV95_19670.
  Tetradecanoyl-CoA <=> trans-Tetradec-2-enoyl-CoA. Tetradecanoyl-CoA + FAD <=> trans-Tetradec-2-enoyl-CoA + FADH2 (R03990, EC 1.3.8.7). Catalysed by acyl-CoA dehydrogenase: EXV95_16115, EXV95_19670.
  Lauroyl-CoA <=> 2-trans-Dodecenoyl-CoA. Lauroyl-CoA + FAD <=> 2-trans-Dodecenoyl-CoA + FADH2 (R03857, EC 1.3.8.7). Catalysed by acyl-CoA dehydrogenase: EXV95_16115, EXV95_19670.
  Decanoyl-CoA <=> trans-Dec-2-enoyl-CoA. Decanoyl-CoA + FAD <=> trans-Dec-2-enoyl-CoA + FADH2 (R04754, EC 1.3.8.7). Catalysed by acyl-CoA dehydrogenase: EXV95_16115, EXV95_19670.
  Octanoyl-CoA <=> trans-Oct-2-enoyl-CoA. Octanoyl-CoA + FAD <=> trans-Oct-2-enoyl-CoA + FADH2 (R03777, EC 1.3.8.7). Catalysed by acyl-CoA dehydrogenase: EXV95_16115, EXV95_19670.
  Hexanoyl-CoA <=> trans-Hex-2-enoyl-CoA. Hexanoyl-CoA + FAD <=> trans-Hex-2-enoyl-CoA + FADH2 (R04751, EC 1.3.8.7). Catalysed by acyl-CoA dehydrogenase: EXV95_16115, EXV95_19670.
  3-Oxohexanoyl-CoA <=> Butanoyl-CoA + Acetyl-CoA. Acetyl-CoA + Butanoyl-CoA <=> CoA + 3-Oxohexanoyl-CoA (R01177, EC 2.3.1.9). Catalysed by acetyl-CoA C-acetyltransferase: EXV95_05020, EXV95_12920.
  Butanoyl-CoA <=> Crotonoyl-CoA. Butanoyl-CoA + FAD <=> FADH2 + Crotonoyl-CoA (R01175, EC 1.3.8.7). Catalysed by acyl-CoA dehydrogenase: EXV95_16115, EXV95_19670.
  Acetoacetyl-CoA <=> Acetyl-CoA. 2 Acetyl-CoA <=> CoA + Acetoacetyl-CoA (R00238, EC 2.3.1.9). Catalysed by acetyl-CoA C-acetyltransferase: EXV95_05020, EXV95_12920.
  Acetyl-CoA <=> Malonyl-CoA. ATP + Acetyl-CoA + HCO3- <=> ADP + Orthophosphate + Malonyl-CoA (R00742, EC 6.4.1.2). Catalysed by acetyl-CoA carboxylase, biotin carboxylase subunit: accC (EXV95_11900); acetyl-CoA carboxylase carboxyl transferase subunit beta: EXV95_09480.
  Malonyl-CoA + Acyl-carrier protein <=> Malonyl-[acyl-carrier protein]. Malonyl-CoA + Acyl-carrier protein <=> CoA + Malonyl-[acyl-carrier protein] (R01626, EC 2.3.1.39). Catalysed by [acyl-carrier-protein] S-malonyltransferase: fabD (EXV95_09635).
  Pyruvate <=> Phosphoenolpyruvate. ATP + Pyruvate + H2O <=> AMP + Phosphoenolpyruvate + Orthophosphate (R00199, EC 2.7.9.2). Catalysed by pyruvate, water dikinase: EXV95_08400.
  Acetoacetyl-CoA <=> (R)-3-Hydroxybutanoyl-CoA. (R)-3-Hydroxybutanoyl-CoA + NADP+ <=> Acetoacetyl-CoA + NADPH + H+ (R01977, EC 1.1.1.36). Catalysed by acetoacetyl-CoA reductase: phbB (EXV95_05015).
  D-Glyceraldehyde 3-phosphate <=> Glycerone phosphate (R01015, EC 5.3.1.1). Catalysed by triosephosphate isomerase (TIM): EXV95_09165.
  5'-Methylthioadenosine <=> S-Methyl-5-thio-D-ribose 1-phosphate. 5'-Methylthioadenosine + Orthophosphate <=> Adenine + S-Methyl-5-thio-D-ribose 1-phosphate (R01402, EC 2.4.2.28). Catalysed by purine-nucleoside/S-methyl-5'-thioadenosine phosphorylase / adenosine deaminase: pgeF.
  Uroporphyrinogen III <=> Precorrin 2. 2 S-Adenosyl-L-methionine + Uroporphyrinogen III <=> 2 S-Adenosyl-L-homocysteine + Precorrin 2 (R03194, EC 2.1.1.107). Catalysed by uroporphyrin-III C-methyltransferase: cobA (EXV95_24605); uroporphyrin-III C-methyltransferase: EXV95_24045.
  5-Phosphoribosylamine <=> 5'-Phosphoribosylglycinamide. ATP + 5-Phosphoribosylamine + Glycine <=> ADP + Orthophosphate + 5'-Phosphoribosylglycinamide (R04144, EC 6.3.4.13). Catalysed by phosphoribosylamine---glycine ligase: purD (EXV95_05645).
  5-Carboxyamino-1-(5-phospho-D-ribosyl)imidazole <=> 1-(5-Phospho-D-ribosyl)-5-amino-4-imidazolecarboxylate (R07405, EC 5.4.99.18). Catalysed by 5-(carboxyamino)imidazole ribonucleotide mutase: purE (EXV95_14735).
